Cardiolipin Biosynthesis CL(a-15:0/i-15:0/20:0/25:0) (SMP0400411)

Organism: Homo sapiens
Category: Metabolite Pathway / Metabolic

Description
Cardiolipin (CL) is an important component of the inner mitochondrial membrane where it constitutes about 20% of the total lipid composition. It is essential for the optimal function of numerous enzymes that are involved in mitochondrial energy metabolism (Wikipedia). Cardiolipin biosynthesis occurs mainly in the mitochondria, but there also exists an alternative synthesis route for CDP-diacylglycerol that takes place in the endoplasmic reticulum. This second route may supplement this pathway. All membrane-localized enzymes are coloured dark green in the image. First, dihydroxyacetone phosphate (or glycerone phosphate) from glycolysis is used by the cytosolic enzyme glycerol-3-phosphate dehydrogenase [NAD(+)] to synthesize sn-glycerol 3-phosphate. Second, the mitochondrial outer membrane enzyme glycerol-3-phosphate acyltransferase esterifies an acyl-group to the sn-1 position of sn-glycerol 3-phosphate to form 1-acyl-sn-glycerol 3-phosphate (lysophosphatidic acid or LPA). Third, the enzyme 1-acyl-sn-glycerol-3-phosphate acyltransferase converts LPA into phosphatidic acid (PA or 1,2-diacyl-sn-glycerol 3-phosphate) by esterifying an acyl-group to the sn-2 position of the glycerol backbone. PA is then transferred to the inner mitochondrial membrane to continue cardiolipin synthesis. Fourth, magnesium-dependent phosphatidate cytidylyltransferase catalyzes the conversion of PA into CDP-diacylglycerol. Fifth, CDP-diacylglycerol--glycerol-3-phosphate 3-phosphatidyltransferase synthesizes phosphatidylglycerophosphate (PGP). Sixth, phosphatidylglycerophosphatase and protein-tyrosine phosphatase dephosphorylates PGP to form phosphatidylglycerol (PG). Last, cardiolipin synthase catalyzes the synthesis of cardiolipin by transferring a phosphatidyl group from a second CDP-diacylglycerol to PG. It requires a divalent metal cation cofactor.

Reactions among these elements
1. Dihydroxyacetone phosphate + NADH => Glycerol 3-phosphate + NAD; catalyst: Glycerol-3-phosphate dehydrogenase [NAD(+)], cytoplasmic (GPD1)

Proteins
Glycerol-3-phosphate dehydrogenase [NAD(+)], cytoplasmic (GPD1, P21695); 1-Acyl-sn-glycerol-3-phosphate acyltransferase epsilon (AGPAT5, Q9NUQ2); Phosphatidate cytidylyltransferase 2 (CDS2, O95674); CDP-diacylglycerol--glycerol-3-phosphate 3-phosphatidyltransferase, mitochondrial (PGS1, Q32NB8); Phosphatidylglycerophosphatase and protein-tyrosine phosphatase 1 (PTPMT1, Q8WUK0); Cardiolipin synthase (CRLS1, Q9UJA2); Glycerol-3-phosphate acyltransferase

Genes in the diagram
GPAM

Metabolites
Anteisopentadecanoyl-CoA; CDP-DG(20:0/25:0); CDP-DG(a-15:0/i-15:0); Coenzyme A; Cytidine monophosphate; Cytidine triphosphate; Dihydroxyacetone phosphate; Glycerol 3-phosphate; Hydrogen Ion; Isopentadecanoyl-CoA; NAD; NADH; PG(16:0/16:0); Phosphate; Pyrophosphate; Water

References
PMID 16678169, PMID 21173190, PMID 22409430, PMID 16460752, PMID 24549054, PMID 7772607, PMID 14702039, PMID 17974005